AGORA 1.03 Brachybacterium paraconglomeratum LC44: Pyrimidine catabolism
Organism: Brachybacterium paraconglomeratum LC44
12 reactions and 11 genes.

1. dCTP aminohydrolase (dUMP-forming) (DCTPAH)
   dCTP + 2 H2O -> dUMP + Ammonium + Diphosphate  (cytosol)
   Genes: g.23654.CDS.694 or g.23654.CDS.3073

2. 5-Nucleotidase (dUMP) (NTD1), EC 3.1.3.5, 3.1.3.89
   dUMP + H2O -> Deoxyuridine + phosphate  (cytosol)
   Genes: g.23654.CDS.140 or g.23654.CDS.3396

3. Dihydropyrimidinase (5, 6-Dihydrouracil) (DHPM1), EC 3.5.2.2
   5,6-dihydrouracil + H2O -> N-carbamoyl-beta-alaninate + H+  (cytosol)
   Genes: g.23654.CDS.1429 or g.23654.CDS.1126 or g.23654.CDS.2787

4. Dihydropyrimidinase (Dihydrothymine) (DHPM2), EC 3.5.2.2
   5,6-dihydrothymine + H2O -> 3-Ureidoisobutyrate + H+  (cytosol)
   Genes: g.23654.CDS.2787 or g.23654.CDS.1126 or g.23654.CDS.1429

5. DUTP Diphosphatase (DUTPDP), EC 3.6.1.-, 3.6.1.23, 3.6.1.9
   dUTP + H2O -> dUMP + H+ + Diphosphate  (cytosol)
   Genes: g.23654.CDS.1424 or g.23654.CDS.2535

6. 5-Nucleotidase (UMP) (NTD2), EC 3.1.3.5
   H2O + UMP -> phosphate + Uridine  (cytosol)
   Genes: g.23654.CDS.140 or g.23654.CDS.3396

7. 5-Nucleotidase (dCMP) (NTD3), EC 3.1.3.5, 3.1.3.89
   dCMP + H2O -> Deoxycytidine + phosphate  (cytosol)
   Genes: g.23654.CDS.140 or g.23654.CDS.3396

8. Deoxycytidine Deaminase (DCYTD), EC 3.5.4.5
   Deoxycytidine + H2O + H+ -> Deoxyuridine + Ammonium  (cytosol)
   Genes: (g.23654.CDS.3073 or g.23654.CDS.694) or g.23654.CDS.206

9. 5-Nucleotidase (CMP) (NTD4), EC 3.1.3.5, 3.1.3.91
   CMP + H2O -> Cytidine + phosphate  (cytosol)
   Genes: g.23654.CDS.3396 or g.23654.CDS.140

10. Cytidine Deaminase (CYTD), EC 3.5.4.5
   Cytidine + H2O + H+ -> Ammonium + Uridine  (cytosol)
   Genes: (g.23654.CDS.3073 or g.23654.CDS.694) or g.23654.CDS.206

11. 5-Nucleotidase (dTMP) (NTD5), EC 3.1.3.35, 3.1.3.5, 3.1.3.89
   dTMP + H2O -> phosphate + Thymidine  (cytosol)
   Genes: g.23654.CDS.140 or g.23654.CDS.3396

12. Thymidine Phosphorylase (TMDPP), EC 2.4.2.2, 2.4.2.4
   phosphate + Thymidine <-> 2-Deoxy-D-ribose 1-phosphate + Thymine  (cytosol)
   Genes: g.23654.CDS.203